AGORA2 Shigella flexneri 2747 71: Plant polysaccharide degradation
Organism: Shigella flexneri 2747 71
3 reactions and 1 gene.

- H2O + Melibiose -> D-Galactose + D-glucose in the cytosol. a-galactosidase (melibiose) (EC 3.2.1.22), encoded by SF274771_4073.
- H2O + Stachyose <-> D-Galactose + Raffinose in the cytosol. a-galactosidase (stachyose) (EC 3.2.1.22), encoded by SF274771_4073.
- H2O + Raffinose -> D-Galactose + Sucrose in the cytosol. Raffinose galactohydrolase (EC 3.2.1.22), encoded by SF274771_4073.